# Biosynthesis of amino acids - Mycobacterium heckeshornense
KEGG pathway mhek01230
Organism: Mycobacterium heckeshornense (Prokaryotes > Bacteria > Actinomycetota > Mycobacterium)
Projected from a reference pathway through KEGG orthologs, so not all of it need apply to this organism.
Class: Pathway map

Valine/isoleucine biosynthesis, pyruvate => valine / 2-oxobutanoate => isoleucine (module M00019, complete in this genome)
1. Pyruvate => (S)-2-Acetolactate. (S)-2-Acetolactate + CO2 <=> 2 Pyruvate (R00226, EC 2.2.1.6). Catalysed by acetolactate synthase I/II/III large subunit: ilvX_1 (JMUB5695_00533), ilvB (JMUB5695_03368), JMUB5695_03850, JMUB5695_04474, JMUB5695_04641; acetolactate synthase I/III small subunit: ilvH (JMUB5695_03367).
2. (S)-2-Acetolactate <=> 3-Hydroxy-3-methyl-2-oxobutanoic acid (R05071, EC 1.1.1.86). Catalysed by ketol-acid reductoisomerase: ilvC (JMUB5695_03366).
3. 3-Hydroxy-3-methyl-2-oxobutanoic acid => (R)-2,3-Dihydroxy-3-methylbutanoate. (R)-2,3-Dihydroxy-3-methylbutanoate + NADP+ <=> 3-Hydroxy-3-methyl-2-oxobutanoic acid + NADPH + H+ (R04440, EC 1.1.1.86). Catalysed by ketol-acid reductoisomerase: ilvC.
  Alternative to steps 2-3: (S)-2-Acetolactate => (R)-2,3-Dihydroxy-3-methylbutanoate. (R)-2,3-Dihydroxy-3-methylbutanoate + NADP+ <=> (S)-2-Acetolactate + NADPH + H+ (R04439, EC 1.1.1.86). Catalysed by ketol-acid reductoisomerase: ilvC.
4. (R)-2,3-Dihydroxy-3-methylbutanoate => 3-Methyl-2-oxobutanoic acid. (R)-2,3-Dihydroxy-3-methylbutanoate <=> 3-Methyl-2-oxobutanoic acid + H2O (R04441, EC 4.2.1.9). Catalysed by dihydroxy-acid dehydratase: ilvD (JMUB5695_04536).
5. 3-Methyl-2-oxobutanoic acid <=> L-Valine. L-Valine + 2-Oxoglutarate <=> 3-Methyl-2-oxobutanoic acid + L-Glutamate (R01214, EC 2.6.1.42). Catalysed by branched-chain amino acid aminotransferase: ilvE (JMUB5695_02145).
6. New starting compound: 2-Oxobutanoate => (S)-2-Aceto-2-hydroxybutanoate. Pyruvate + 2-Oxobutanoate <=> (S)-2-Aceto-2-hydroxybutanoate + CO2 (R08648, EC 2.2.1.6). Catalysed by acetolactate synthase I/II/III large subunit: ilvX_1, ilvB, JMUB5695_03850, JMUB5695_04474, JMUB5695_04641; acetolactate synthase I/III small subunit: ilvH.
7. (S)-2-Aceto-2-hydroxybutanoate <=> (R)-3-Hydroxy-3-methyl-2-oxopentanoate (R05069, EC 1.1.1.86). Catalysed by ketol-acid reductoisomerase: ilvC.
8. (R)-3-Hydroxy-3-methyl-2-oxopentanoate => (R)-2,3-Dihydroxy-3-methylpentanoate. (R)-2,3-Dihydroxy-3-methylpentanoate + NADP+ <=> (R)-3-Hydroxy-3-methyl-2-oxopentanoate + NADPH + H+ (R05068, EC 1.1.1.86). Catalysed by ketol-acid reductoisomerase: ilvC.
9. (R)-2,3-Dihydroxy-3-methylpentanoate => (S)-3-Methyl-2-oxopentanoic acid. (R)-2,3-Dihydroxy-3-methylpentanoate <=> (S)-3-Methyl-2-oxopentanoic acid + H2O (R05070, EC 4.2.1.9). Catalysed by dihydroxy-acid dehydratase: ilvD.
10. (S)-3-Methyl-2-oxopentanoic acid <=> L-Isoleucine. L-Isoleucine + 2-Oxoglutarate <=> (S)-3-Methyl-2-oxopentanoic acid + L-Glutamate (R02199, EC 2.6.1.42). Catalysed by branched-chain amino acid aminotransferase: ilvE.

Lysine biosynthesis, succinyl-DAP pathway, aspartate => lysine (module M00016, complete in this genome)
1. L-Aspartate => 4-Phospho-L-aspartate. ATP + L-Aspartate <=> ADP + 4-Phospho-L-aspartate (R00480, EC 2.7.2.4). Catalysed by aspartate kinase: ask (JMUB5695_00308).
2. 4-Phospho-L-aspartate => L-Aspartate 4-semialdehyde. L-Aspartate 4-semialdehyde + Orthophosphate + NADP+ <=> 4-Phospho-L-aspartate + NADPH + H+ (R02291, EC 1.2.1.11). Catalysed by aspartate-semialdehyde dehydrogenase: asd (JMUB5695_00309).
3. L-Aspartate 4-semialdehyde => (2S,4S)-4-Hydroxy-2,3,4,5-tetrahydrodipicolinate. L-Aspartate 4-semialdehyde + Pyruvate <=> (2S,4S)-4-Hydroxy-2,3,4,5-tetrahydrodipicolinate + H2O (R10147, EC 4.3.3.7). Catalysed by 4-hydroxy-tetrahydrodipicolinate synthase: dapA_1 (JMUB5695_01762), JMUB5695_02945, dapA_2 (JMUB5695_03181).
4. (2S,4S)-4-Hydroxy-2,3,4,5-tetrahydrodipicolinate => 2,3,4,5-Tetrahydrodipicolinate. 2,3,4,5-Tetrahydrodipicolinate + NAD+ + H2O <=> (2S,4S)-4-Hydroxy-2,3,4,5-tetrahydrodipicolinate + NADH + H+ (R04198, EC 1.17.1.8). Catalysed by 4-hydroxy-tetrahydrodipicolinate reductase: dapB_2 (JMUB5695_00595), dapB_9 (JMUB5695_03195). Alternatively: 2,3,4,5-Tetrahydrodipicolinate + NADP+ + H2O <=> (2S,4S)-4-Hydroxy-2,3,4,5-tetrahydrodipicolinate + NADPH + H+ (R04199, EC 1.17.1.8). Catalysed by 4-hydroxy-tetrahydrodipicolinate reductase: dapB_2, dapB_9.
5. 2,3,4,5-Tetrahydrodipicolinate => N-Succinyl-2-L-amino-6-oxoheptanedioate. Succinyl-CoA + 2,3,4,5-Tetrahydrodipicolinate + H2O <=> CoA + N-Succinyl-2-L-amino-6-oxoheptanedioate (R04365, EC 2.3.1.117). Catalysed by 2,3,4,5-tetrahydropyridine-2,6-dicarboxylate N-succinyltransferase: dapD (JMUB5695_01580).
6. N-Succinyl-2-L-amino-6-oxoheptanedioate => N-Succinyl-LL-2,6-diaminoheptanedioate. N-Succinyl-LL-2,6-diaminoheptanedioate + 2-Oxoglutarate <=> N-Succinyl-2-L-amino-6-oxoheptanedioate + L-Glutamate (R04475, EC 2.6.1.17). Catalysed by acetylornithine/N-succinyldiaminopimelate aminotransferase: argD (JMUB5695_02645); N-succinyldiaminopimelate aminotransferase: dapC (JMUB5695_01069).
7. N-Succinyl-LL-2,6-diaminoheptanedioate => LL-2,6-Diaminoheptanedioate. N-Succinyl-LL-2,6-diaminoheptanedioate + H2O <=> Succinate + LL-2,6-Diaminoheptanedioate (R02734, EC 3.5.1.18). Catalysed by succinyl-diaminopimelate desuccinylase: dapE_1 (JMUB5695_01581).
8. LL-2,6-Diaminoheptanedioate <=> meso-2,6-Diaminoheptanedioate (R02735, EC 5.1.1.7). Catalysed by diaminopimelate epimerase: dapF (JMUB5695_03150).
9. meso-2,6-Diaminoheptanedioate => L-Lysine. meso-2,6-Diaminoheptanedioate <=> L-Lysine + CO2 (R00451, EC 4.1.1.20). Catalysed by diaminopimelate decarboxylase: lysA (JMUB5695_01687).

Methionine biosynthesis, aspartate => homoserine => methionine (module M00017, complete in this genome)
1. L-Aspartate => 4-Phospho-L-aspartate. Reaction R00480 (ask), as in step 1 of module M00016.
2. 4-Phospho-L-aspartate => L-Aspartate 4-semialdehyde. Reaction R02291 (asd), as in step 2 of module M00016.
3. L-Aspartate 4-semialdehyde => L-Homoserine. L-Homoserine + NAD+ <=> L-Aspartate 4-semialdehyde + NADH + H+ (R01773, EC 1.1.1.3). Catalysed by homoserine dehydrogenase: hom (JMUB5695_01688). Alternatively: L-Homoserine + NADP+ <=> L-Aspartate 4-semialdehyde + NADPH + H+ (R01775, EC 1.1.1.3). Catalysed by homoserine dehydrogenase: hom.
4. L-Homoserine => O-Succinyl-L-homoserine. Succinyl-CoA + L-Homoserine <=> CoA + O-Succinyl-L-homoserine (R01777, EC 2.3.1.46). Catalysed by homoserine O-acetyltransferase/O-succinyltransferase: metX (JMUB5695_03749).
5. O-Succinyl-L-homoserine => L-Cystathionine. O-Succinyl-L-homoserine + L-Cysteine <=> L-Cystathionine + Succinate (R03260, EC 2.5.1.48). Catalysed by cystathionine gamma-synthase: metB (JMUB5695_01318).
6. From the product of step 3: L-Homoserine => O-Phospho-L-homoserine. ATP + L-Homoserine <=> ADP + O-Phospho-L-homoserine (R01771, EC 2.7.1.39). Catalysed by homoserine kinase: thrB (JMUB5695_01690).
7. O-Phospho-L-homoserine => L-Cystathionine. Reaction R13363. No gene is listed for this step.
8. L-Cystathionine => L-Homocysteine. L-Cystathionine + H2O <=> L-Homocysteine + Ammonia + Pyruvate (R01286, EC 4.4.1.13). Catalysed by cysteine-S-conjugate beta-lyase: JMUB5695_01636.
9. L-Homocysteine => L-Methionine. 5-Methyltetrahydrofolate + L-Homocysteine <=> Tetrahydrofolate + L-Methionine (R00946, EC 2.1.1.13). Catalysed by 5-methyltetrahydrofolate--homocysteine methyltransferase: metH (JMUB5695_02238). Alternatively: 5-Methyltetrahydropteroyltri-L-glutamate + L-Homocysteine <=> Tetrahydropteroyltri-L-glutamate + L-Methionine (R04405, EC 2.1.1.14). Catalysed by 5-methyltetrahydropteroyltriglutamate--homocysteine methyltransferase: metE (JMUB5695_01385).

Histidine biosynthesis, PRPP => histidine (module M00026, complete in this genome)
1. 5-Phospho-alpha-D-ribose 1-diphosphate => 1-(5-Phospho-D-ribosyl)-ATP. 1-(5-Phospho-D-ribosyl)-ATP + Diphosphate <=> ATP + 5-Phospho-alpha-D-ribose 1-diphosphate (R01071, EC 2.4.2.17). Catalysed by ATP phosphoribosyltransferase: hisG (JMUB5695_02241).
2. 1-(5-Phospho-D-ribosyl)-ATP => Phosphoribosyl-AMP. 1-(5-Phospho-D-ribosyl)-ATP + H2O <=> Phosphoribosyl-AMP + Diphosphate (R04035, EC 3.6.1.31). Catalysed by phosphoribosyl-ATP pyrophosphohydrolase: hisE (JMUB5695_02240).
3. Phosphoribosyl-AMP => 5-(5-Phospho-D-ribosylaminoformimino)-1-(5-phosphoribosyl)-imidazole-4-carboxamide. Phosphoribosyl-AMP + H2O <=> 5-(5-Phospho-D-ribosylaminoformimino)-1-(5-phosphoribosyl)-imidazole-4-carboxamide (R04037, EC 3.5.4.19). Catalysed by phosphoribosyl-AMP cyclohydrolase: hisI (JMUB5695_02709).
4. 5-(5-Phospho-D-ribosylaminoformimino)-1-(5-phosphoribosyl)-imidazole-4-carboxamide <=> N-(5'-Phospho-D-1'-ribulosylformimino)-5-amino-1-(5''-phospho-D-ribosyl)-4-imidazolecarboxamide (R04640, EC 5.3.1.16). Catalysed by phosphoribosyl isomerase A: priA_1 (JMUB5695_02712).
5. N-(5'-Phospho-D-1'-ribulosylformimino)-5-amino-1-(5''-phospho-D-ribosyl)-4-imidazolecarboxamide => D-erythro-1-(Imidazol-4-yl)glycerol 3-phosphate. N-(5'-Phospho-D-1'-ribulosylformimino)-5-amino-1-(5''-phospho-D-ribosyl)-4-imidazolecarboxamide + L-Glutamine <=> D-erythro-1-(Imidazol-4-yl)glycerol 3-phosphate + 1-(5'-Phosphoribosyl)-5-amino-4-imidazolecarboxamide + L-Glutamate (R04558, EC 4.3.2.10). Catalysed by imidazole glycerol-phosphate synthase subunit HisF: hisF (JMUB5695_02710); imidazole glycerol-phosphate synthase subunit HisH: hisH (JMUB5695_02713).
6. D-erythro-1-(Imidazol-4-yl)glycerol 3-phosphate => 3-(Imidazol-4-yl)-2-oxopropyl phosphate. D-erythro-1-(Imidazol-4-yl)glycerol 3-phosphate <=> 3-(Imidazol-4-yl)-2-oxopropyl phosphate + H2O (R03457, EC 4.2.1.19). Catalysed by imidazoleglycerol-phosphate dehydratase: hisB (JMUB5695_02714).
7. 3-(Imidazol-4-yl)-2-oxopropyl phosphate => L-Histidinol phosphate. L-Histidinol phosphate + 2-Oxoglutarate <=> 3-(Imidazol-4-yl)-2-oxopropyl phosphate + L-Glutamate (R03243, EC 2.6.1.9). Catalysed by histidinol-phosphate aminotransferase: pat (JMUB5695_00240), JMUB5695_02100, hisC (JMUB5695_02715), JMUB5695_03847.
8. L-Histidinol phosphate => L-Histidinol. L-Histidinol phosphate + H2O <=> L-Histidinol + Orthophosphate (R03013, EC 3.1.3.15). Catalysed by histidinol-phosphatase: JMUB5695_03482.
9. L-Histidinol => L-Histidinal. L-Histidinol + NAD+ <=> L-Histidinal + NADH + H+ (R03012, EC 1.1.1.23). Catalysed by histidinol dehydrogenase: hisD (JMUB5695_02716).
10. L-Histidinal => L-Histidine. L-Histidinal + H2O + NAD+ <=> L-Histidine + NADH + H+ (R01163, EC 1.1.1.23). Catalysed by histidinol dehydrogenase: hisD.

Glycolysis, core module involving three-carbon compounds (module M00002, complete in this genome)
1. Glycerone phosphate <=> D-Glyceraldehyde 3-phosphate. D-Glyceraldehyde 3-phosphate <=> Glycerone phosphate (R01015, EC 5.3.1.1). Catalysed by triosephosphate isomerase (TIM): tpiA (JMUB5695_02845).
2. D-Glyceraldehyde 3-phosphate <=> 3-Phospho-D-glyceroyl phosphate. D-Glyceraldehyde 3-phosphate + Orthophosphate + NAD+ <=> 3-Phospho-D-glyceroyl phosphate + NADH + H+ (R01061, EC 1.2.1.12). Catalysed by glyceraldehyde 3-phosphate dehydrogenase (phosphorylating): gap_2 (JMUB5695_02847).
3. 3-Phospho-D-glyceroyl phosphate <=> 3-Phospho-D-glycerate. ATP + 3-Phospho-D-glycerate <=> ADP + 3-Phospho-D-glyceroyl phosphate (R01512, EC 2.7.2.3). Catalysed by phosphoglycerate kinase: pgk (JMUB5695_02846).
4. 3-Phospho-D-glycerate <=> 2-Phospho-D-glycerate. 2-Phospho-D-glycerate <=> 3-Phospho-D-glycerate (R01518, EC 5.4.2.11). Catalysed by 2,3-bisphosphoglycerate-dependent phosphoglycerate mutase: gpmA_2 (JMUB5695_04171).
5. 2-Phospho-D-glycerate <=> Phosphoenolpyruvate. 2-Phospho-D-glycerate <=> Phosphoenolpyruvate + H2O (R00658, EC 4.2.1.11). Catalysed by enolase 1/2/3: eno_1 (JMUB5695_01272).
6. Phosphoenolpyruvate => Pyruvate. ATP + Pyruvate <=> ADP + Phosphoenolpyruvate (R00200, EC 2.7.1.40). Catalysed by pyruvate kinase: pyk (JMUB5695_02692).

Ornithine biosynthesis, glutamate => ornithine (module M00028, complete in this genome)
1. L-Glutamate => N-Acetyl-L-glutamate. Acetyl-CoA + L-Glutamate <=> CoA + N-Acetyl-L-glutamate (R00259, EC 2.3.1.1). Catalysed by amino-acid N-acetyltransferase: argA (JMUB5695_03168); glutamate N-acetyltransferase / amino-acid N-acetyltransferase: argJ (JMUB5695_02647); N-acetylglutamate synthase: JMUB5695_04262.
2. N-Acetyl-L-glutamate => N-Acetyl-L-glutamate 5-phosphate. ATP + N-Acetyl-L-glutamate <=> ADP + N-Acetyl-L-glutamate 5-phosphate (R02649, EC 2.7.2.8). Catalysed by acetylglutamate kinase: argB (JMUB5695_02646).
3. N-Acetyl-L-glutamate 5-phosphate => N-Acetyl-L-glutamate 5-semialdehyde. N-Acetyl-L-glutamate 5-semialdehyde + Orthophosphate + NADP+ <=> N-Acetyl-L-glutamate 5-phosphate + NADPH + H+ (R03443, EC 1.2.1.38). Catalysed by N-acetyl-gamma-glutamyl-phosphate reductase: argC (JMUB5695_02648).
4. N-Acetyl-L-glutamate 5-semialdehyde => N-Acetylornithine. N-Acetylornithine + 2-Oxoglutarate <=> N-Acetyl-L-glutamate 5-semialdehyde + L-Glutamate (R02283, EC 2.6.1.11). Catalysed by acetylornithine/N-succinyldiaminopimelate aminotransferase: argD.
5. N-Acetylornithine => L-Ornithine. N-Acetylornithine + L-Glutamate <=> L-Ornithine + N-Acetyl-L-glutamate (R02282, EC 2.3.1.35). Catalysed by glutamate N-acetyltransferase / amino-acid N-acetyltransferase: argJ.

Pentose phosphate pathway, non-oxidative phase, fructose-6P => ribose-5P (module M00007, complete in this genome)
1. D-Fructose 6-phosphate + D-Glyceraldehyde 3-phosphate <=> D-Erythrose 4-phosphate + D-Xylulose 5-phosphate (R01067, EC 2.2.1.1). Catalysed by transketolase: tkt_2 (JMUB5695_02837).
2. D-Erythrose 4-phosphate + D-Fructose 6-phosphate <=> Sedoheptulose 7-phosphate + D-Glyceraldehyde 3-phosphate. Sedoheptulose 7-phosphate + D-Glyceraldehyde 3-phosphate <=> D-Erythrose 4-phosphate + D-Fructose 6-phosphate (R08575, EC 2.2.1.2). Catalysed by transaldolase: tal (JMUB5695_02838).
3. Sedoheptulose 7-phosphate + D-Glyceraldehyde 3-phosphate <=> D-Ribose 5-phosphate + D-Xylulose 5-phosphate (R01641, EC 2.2.1.1). Catalysed by transketolase: tkt_2.
4. D-Xylulose 5-phosphate <=> D-Ribulose 5-phosphate. D-Ribulose 5-phosphate <=> D-Xylulose 5-phosphate (R01529, EC 5.1.3.1). Catalysed by ribulose-phosphate 3-epimerase: rpe_2 (JMUB5695_02862).
5. D-Ribulose 5-phosphate <=> D-Ribose 5-phosphate. D-Ribose 5-phosphate <=> D-Ribulose 5-phosphate (R01056, EC 5.3.1.6). Catalysed by ribose 5-phosphate isomerase B: rpiB (JMUB5695_01887).

Serine biosynthesis, glycerate-3P => serine (module M00020, complete in this genome)
1. 3-Phospho-D-glycerate <=> 3-Phosphonooxypyruvate. 3-Phospho-D-glycerate + NAD+ <=> 3-Phosphonooxypyruvate + NADH + H+ (R01513, EC 1.1.1.95). Catalysed by D-3-phosphoglycerate dehydrogenase / 2-oxoglutarate reductase: serA_1 (JMUB5695_02461), serA_2 (JMUB5695_03365), serA2 (JMUB5695_03861).
2. 3-Phosphonooxypyruvate <=> O-Phospho-L-serine. O-Phospho-L-serine + 2-Oxoglutarate <=> 3-Phosphonooxypyruvate + L-Glutamate (R04173, EC 2.6.1.52). Catalysed by phosphoserine aminotransferase: serC (JMUB5695_01100).
3. O-Phospho-L-serine => L-Serine. O-Phospho-L-serine + H2O <=> L-Serine + Orthophosphate (R00582, EC 3.1.3.3). Catalysed by phosphoserine phosphatase: serB (JMUB5695_03418).

Citrate cycle, first carbon oxidation, oxaloacetate => 2-oxoglutarate (module M00010, complete in this genome)
1. Oxaloacetate + Acetyl-CoA => Citrate. Citrate + CoA <=> Acetyl-CoA + H2O + Oxaloacetate (R00351, EC 2.3.3.1, 2.3.3.5). Catalysed by citrate synthase: citA (JMUB5695_01104), gltA2_1 (JMUB5695_01106), gltA2_2 (JMUB5695_01382).
2. Citrate => Isocitrate. Citrate <=> cis-Aconitate + H2O (R01325, EC 4.2.1.3). Catalysed by aconitate hydratase: acn (JMUB5695_02790), JMUB5695_02867. Then: Isocitrate <=> cis-Aconitate + H2O (R01900, EC 4.2.1.3). Catalysed by aconitate hydratase: acn, JMUB5695_02867. Alternatively: Citrate <=> Isocitrate (R01324, EC 4.2.1.3). Catalysed by aconitate hydratase: acn, JMUB5695_02867.
3. Isocitrate => 2-Oxoglutarate. Isocitrate + NADP+ <=> Oxalosuccinate + NADPH + H+ (R01899, EC 1.1.1.42). Catalysed by isocitrate dehydrogenase: icd (JMUB5695_03748). Then: Oxalosuccinate <=> 2-Oxoglutarate + CO2 (R00268, EC 1.1.1.42). Catalysed by isocitrate dehydrogenase: icd. Alternatively: Isocitrate + NADP+ <=> 2-Oxoglutarate + CO2 + NADPH + H+ (R00267, EC 1.1.1.42). Catalysed by isocitrate dehydrogenase: icd.

Proline biosynthesis, glutamate => proline (module M00015, complete in this genome)
1. L-Glutamate => L-Glutamyl 5-phosphate. ATP + L-Glutamate <=> ADP + L-Glutamyl 5-phosphate (R00239, EC 2.7.2.11). Catalysed by glutamate 5-kinase: proB (JMUB5695_01927).
2. L-Glutamyl 5-phosphate => L-Glutamate 5-semialdehyde. L-Glutamate 5-semialdehyde + Orthophosphate + NADP+ <=> L-Glutamyl 5-phosphate + NADPH + H+ (R03313, EC 1.2.1.41). Catalysed by glutamate-5-semialdehyde dehydrogenase: proA (JMUB5695_01935).
3. L-Glutamate 5-semialdehyde => (S)-1-Pyrroline-5-carboxylate. L-Glutamate 5-semialdehyde <=> (S)-1-Pyrroline-5-carboxylate + H2O (R03314). Non-enzymatic.
4. (S)-1-Pyrroline-5-carboxylate => L-Proline. L-Proline + NADP+ <=> (S)-1-Pyrroline-5-carboxylate + NADPH + H+ (R01251, EC 1.5.1.2). Catalysed by pyrroline-5-carboxylate reductase: proC (JMUB5695_04149).

Arginine biosynthesis, ornithine => arginine (module M00844, complete in this genome)
1. Carbamoyl phosphate + L-Ornithine => L-Citrulline. Carbamoyl phosphate + L-Ornithine <=> Orthophosphate + L-Citrulline (R01398, EC 2.1.3.3). Catalysed by ornithine carbamoyltransferase: argF (JMUB5695_02644).
2. L-Citrulline + L-Aspartate => N-(L-Arginino)succinate. ATP + L-Citrulline + L-Aspartate <=> AMP + Diphosphate + N-(L-Arginino)succinate (R01954, EC 6.3.4.5). Catalysed by argininosuccinate synthase: argG (JMUB5695_02642).
3. N-(L-Arginino)succinate => L-Arginine + Fumarate. N-(L-Arginino)succinate <=> Fumarate + L-Arginine (R01086, EC 4.3.2.1). Catalysed by argininosuccinate lyase: argH (JMUB5695_02641).

Shikimate pathway, phosphoenolpyruvate + erythrose-4P => chorismate (module M00022, partly present)
1. Phosphoenolpyruvate + D-Erythrose 4-phosphate => 2-Dehydro-3-deoxy-D-arabino-heptonate 7-phosphate. Phosphoenolpyruvate + D-Erythrose 4-phosphate + H2O <=> 2-Dehydro-3-deoxy-D-arabino-heptonate 7-phosphate + Orthophosphate (R01826, EC 2.5.1.54). Catalysed by 3-deoxy-7-phosphoheptulonate synthase: aroG (JMUB5695_02181).
2. 2-Dehydro-3-deoxy-D-arabino-heptonate 7-phosphate => 3-Dehydroquinate. 2-Dehydro-3-deoxy-D-arabino-heptonate 7-phosphate <=> 3-Dehydroquinate + Orthophosphate (R03083, EC 4.2.3.4). Catalysed by 3-dehydroquinate synthase: aroB (JMUB5695_02907).
3. 3-Dehydroquinate => 3-Dehydroshikimate. 3-Dehydroquinate <=> 3-Dehydroshikimate + H2O (R03084, EC 4.2.1.10). Catalysed by 3-dehydroquinate dehydratase II: aroQ (JMUB5695_02906).
4. 3-Dehydroshikimate => Shikimate. Reaction R02413. No gene is listed for this step.
5. Shikimate => Shikimate 3-phosphate. ATP + Shikimate <=> ADP + Shikimate 3-phosphate (R02412, EC 2.7.1.71). Catalysed by shikimate kinase: aroK_2 (JMUB5695_02908).
6. Shikimate 3-phosphate => 5-O-(1-Carboxyvinyl)-3-phosphoshikimate. Phosphoenolpyruvate + Shikimate 3-phosphate <=> Orthophosphate + 5-O-(1-Carboxyvinyl)-3-phosphoshikimate (R03460, EC 2.5.1.19). Catalysed by 3-phosphoshikimate 1-carboxyvinyltransferase: aroA (JMUB5695_03609).
7. 5-O-(1-Carboxyvinyl)-3-phosphoshikimate => Chorismate. 5-O-(1-Carboxyvinyl)-3-phosphoshikimate <=> Chorismate + Orthophosphate (R01714, EC 4.2.3.5). Catalysed by chorismate synthase: aroC (JMUB5695_02909).

Tryptophan biosynthesis, chorismate => tryptophan (module M00023, partly present)
1. Chorismate => Anthranilate. Chorismate + Ammonia <=> Anthranilate + Pyruvate + H2O (R00985, EC 4.1.3.27). Catalysed by anthranilate synthase component I: trpE (JMUB5695_02700). Alternatively: Chorismate + L-Glutamine <=> Anthranilate + Pyruvate + L-Glutamate (R00986, EC 4.1.3.27). Catalysed by anthranilate synthase component I: trpE.
2. Anthranilate => N-(5-Phospho-D-ribosyl)anthranilate. N-(5-Phospho-D-ribosyl)anthranilate + Diphosphate <=> Anthranilate + 5-Phospho-alpha-D-ribose 1-diphosphate (R01073, EC 2.4.2.18). Catalysed by anthranilate phosphoribosyltransferase: trpD (JMUB5695_02164).
3. N-(5-Phospho-D-ribosyl)anthranilate <=> 1-(2-Carboxyphenylamino)-1-deoxy-D-ribulose 5-phosphate (R03509, EC 5.3.1.24). Catalysed by phosphoribosyl isomerase A: priA_1.
4. 1-(2-Carboxyphenylamino)-1-deoxy-D-ribulose 5-phosphate => Indoleglycerol phosphate. 1-(2-Carboxyphenylamino)-1-deoxy-D-ribulose 5-phosphate <=> Indoleglycerol phosphate + CO2 + H2O (R03508, EC 4.1.1.48). Catalysed by indole-3-glycerol phosphate synthase: trpC (JMUB5695_02698).
5. Indoleglycerol phosphate => L-Tryptophan. L-Serine + Indoleglycerol phosphate <=> L-Tryptophan + D-Glyceraldehyde 3-phosphate + H2O (R02722, EC 4.2.1.20). Catalysed by tryptophan synthase alpha chain: trpA (JMUB5695_02696); tryptophan synthase beta chain: trpB (JMUB5695_02697).

Phenylalanine biosynthesis, chorismate => phenylpyruvate => phenylalanine (module M00024, partly present)
1. Chorismate <=> Prephenate (R01715, EC 5.4.99.5). Catalysed by chorismate mutase: JMUB5695_01180.
2. Prephenate => Phenylpyruvate. Prephenate <=> Phenylpyruvate + H2O + CO2 (R01373, EC 4.2.1.51). Catalysed by prephenate dehydratase: pheA (JMUB5695_00076).
3. Phenylpyruvate => L-Phenylalanine. L-Phenylalanine + 2-Oxoglutarate <=> Phenylpyruvate + L-Glutamate (R00694, EC 2.6.1.9). Catalysed by histidinol-phosphate aminotransferase: pat, JMUB5695_02100, hisC, JMUB5695_03847.

Tyrosine biosynthesis, chorismate => HPP => tyrosine (module M00025, partly present)
1. Chorismate => Prephenate. Reaction R01715 (JMUB5695_01180), as in step 1 of module M00024.
2. Prephenate => 3-(4-Hydroxyphenyl)pyruvate. Prephenate + NAD+ <=> 3-(4-Hydroxyphenyl)pyruvate + CO2 + NADH + H+ (R01728, EC 1.3.1.12). Catalysed by prephenate dehydrogenase: tyrA (JMUB5695_00267).
3. 3-(4-Hydroxyphenyl)pyruvate => L-Tyrosine. L-Tyrosine + 2-Oxoglutarate <=> 3-(4-Hydroxyphenyl)pyruvate + L-Glutamate (R00734, EC 2.6.1.9). Catalysed by histidinol-phosphate aminotransferase: pat, JMUB5695_02100, hisC, JMUB5695_03847.

Isoleucine biosynthesis, pyruvate => 2-oxobutanoate (module M00535, partly present)
1. Pyruvate => (R)-2-Methylmalate. Reaction R07399. No gene is listed for this step.
2. (R)-2-Methylmalate => 2-Methylmaleate. (R)-2-Methylmalate <=> 2-Methylmaleate + H2O (R03896, EC 4.2.1.35). Catalysed by 3-isopropylmalate/(R)-2-methylmalate dehydratase large subunit: leuC (JMUB5695_03354); 3-isopropylmalate/(R)-2-methylmalate dehydratase small subunit: leuD (JMUB5695_03353).
3. 2-Methylmaleate => D-erythro-3-Methylmalate. 2-Methylmaleate + H2O <=> D-erythro-3-Methylmalate (R03898, EC 4.2.1.35). Catalysed by 3-isopropylmalate/(R)-2-methylmalate dehydratase large subunit: leuC; 3-isopropylmalate/(R)-2-methylmalate dehydratase small subunit: leuD.
4. D-erythro-3-Methylmalate => 2-Oxobutanoate. 2-Oxobutanoate + CO2 + NADH + H+ <=> D-erythro-3-Methylmalate + NAD+ (R00994, EC 1.1.1.85). Catalysed by 3-isopropylmalate dehydrogenase: leuB (JMUB5695_03364).

Formaldehyde assimilation, ribulose monophosphate pathway (module M00345, partly present)
1. D-Ribulose 5-phosphate + Formaldehyde <=> D-arabino-Hex-3-ulose 6-phosphate. Reaction R05338. No gene is listed for this step.
2. D-arabino-Hex-3-ulose 6-phosphate <=> D-Fructose 6-phosphate. Reaction R05339. No gene is listed for this step.
3. D-Fructose 6-phosphate <=> D-Fructose 1,6-bisphosphate. ATP + D-Fructose 6-phosphate <=> ADP + D-Fructose 1,6-bisphosphate (R00756, EC 2.7.1.11). Catalysed by 6-phosphofructokinase 2: pfkB (JMUB5695_01574); ATP-dependent phosphofructokinase / diphosphate-dependent phosphofructokinase: pfkA (JMUB5695_03394).
4. D-Fructose 1,6-bisphosphate <=> D-Glyceraldehyde 3-phosphate. D-Fructose 1,6-bisphosphate <=> Glycerone phosphate + D-Glyceraldehyde 3-phosphate (R01068, EC 4.1.2.13). Catalysed by fructose-bisphosphate aldolase, class II: fba (JMUB5695_04326).

Further reactions
  L-Threonine => 2-Oxobutanoate. L-Threonine <=> 2-Oxobutanoate + Ammonia (R00996, EC 4.3.1.19). Catalysed by threonine dehydratase: ilvA (JMUB5695_02743).
  L-Methionine => S-Adenosyl-L-methionine. Orthophosphate + Diphosphate + S-Adenosyl-L-methionine <=> ATP + L-Methionine + H2O (R00177, EC 2.5.1.6). Catalysed by S-adenosylmethionine synthetase: metK (JMUB5695_02875).
  S-Adenosyl-L-homocysteine => S-Ribosyl-L-homocysteine. S-Adenosyl-L-homocysteine + H2O <=> S-Ribosyl-L-homocysteine + Adenine (R00194, EC 3.2.2.9). Catalysed by adenosylhomocysteine nucleosidase: mtnN (JMUB5695_02349).
  O-Phospho-L-homoserine => L-Threonine. O-Phospho-L-homoserine + H2O <=> L-Threonine + Orthophosphate (R01466, EC 4.2.3.1). Catalysed by threonine synthase: thrC (JMUB5695_01689).
  L-Arogenate => L-Phenylalanine. L-Arogenate <=> L-Phenylalanine + H2O + CO2 (R00691, EC 4.2.1.51). Catalysed by prephenate dehydratase: pheA.
  O-Acetyl-L-serine + Hydrogen sulfide => L-Cysteine. O-Acetyl-L-serine + Hydrogen sulfide <=> L-Cysteine + Acetate (R00897, EC 2.5.1.47). Catalysed by cysteine synthase: JMUB5695_00348.
  L-Serine + L-Homocysteine => L-Cystathionine. L-Serine + L-Homocysteine <=> L-Cystathionine + H2O (R01290, EC 4.2.1.22). Catalysed by cystathionine beta-synthase: cbs (JMUB5695_01315).
  D-Ribose 5-phosphate => 5-Phospho-alpha-D-ribose 1-diphosphate. ATP + D-Ribose 5-phosphate <=> AMP + 5-Phospho-alpha-D-ribose 1-diphosphate (R01049, EC 2.7.6.1). Catalysed by ribose-phosphate pyrophosphokinase: prs (JMUB5695_01265).
  3-Methyl-2-oxobutanoic acid => alpha-Isopropylmalate. alpha-Isopropylmalate + CoA <=> Acetyl-CoA + 3-Methyl-2-oxobutanoic acid + H2O (R01213, EC 2.3.3.13). Catalysed by 2-isopropylmalate synthase: leuA_1 (JMUB5695_00307).
  alpha-Isopropylmalate => (2R,3S)-3-Isopropylmalate. (2R,3S)-3-Isopropylmalate <=> alpha-Isopropylmalate (R10170, EC 4.2.1.33). Catalysed by 3-isopropylmalate/(R)-2-methylmalate dehydratase large subunit: leuC; 3-isopropylmalate/(R)-2-methylmalate dehydratase small subunit: leuD.
  (2R,3S)-3-Isopropylmalate => 4-Methyl-2-oxopentanoate. (2R,3S)-3-Isopropylmalate + NAD+ <=> 4-Methyl-2-oxopentanoate + CO2 + NADH + H+ (R10052, EC 1.1.1.85). Catalysed by 3-isopropylmalate dehydrogenase: leuB.
  L-Aspartate => L-Asparagine. ATP + L-Aspartate + L-Glutamine + H2O <=> AMP + Diphosphate + L-Asparagine + L-Glutamate (R00578, EC 6.3.5.4). Catalysed by asparagine synthase (glutamine-hydrolysing): asnB (JMUB5695_02154).
  L-Glutamate => L-Glutamine. ATP + L-Glutamate + Ammonia <=> ADP + Orthophosphate + L-Glutamine (R00253, EC 6.3.1.2). Catalysed by glutamine synthetase: glnA2 (JMUB5695_02117), glnA1 (JMUB5695_02128), glnA3 (JMUB5695_02424).
  L-Glutamine => L-Glutamate. 2 L-Glutamate + NADP+ <=> L-Glutamine + 2-Oxoglutarate + NADPH + H+ (R00114, EC 1.4.1.13). Catalysed by glutamate synthase (NADPH) large chain: gltB (JMUB5695_00051); glutamate synthase (NADPH) small chain: gltD (JMUB5695_00052).
  Glycine <=> L-Serine. 5,10-Methylenetetrahydrofolate + Glycine + H2O <=> Tetrahydrofolate + L-Serine (R00945, EC 2.1.2.1). Catalysed by glycine hydroxymethyltransferase: glyA_1 (JMUB5695_01332), glyA1 (JMUB5695_01333).
  L-Serine => Pyruvate. L-Serine <=> Pyruvate + Ammonia (R00220, EC 4.3.1.19). Catalysed by threonine dehydratase: ilvA.
  2-Oxoglutarate <=> L-Glutamate. L-Alanine + 2-Oxoglutarate <=> Pyruvate + L-Glutamate (R00258, EC 2.6.1.2). Catalysed by alanine-synthesizing transaminase: aspC (JMUB5695_04365).
  (S)-1-Pyrroline-5-carboxylate => L-Proline. L-Proline + NAD+ <=> (S)-1-Pyrroline-5-carboxylate + NADH + H+ (R01248, EC 1.5.1.2). Catalysed by pyrroline-5-carboxylate reductase: proC.
  O-Phospho-L-serine => L-Cysteine. O-Phospho-L-serine + Hydrogen sulfide <=> L-Cysteine + Orthophosphate (R07274, EC 2.5.1.47). Catalysed by cysteine synthase: JMUB5695_00348.
  L-Histidinol => L-Histidine. L-Histidinol + 2 NAD+ + H2O <=> L-Histidine + 2 NADH + 2 H+ (R01158, EC 1.1.1.23). Catalysed by histidinol dehydrogenase: hisD.
  L-Leucine <=> 4-Methyl-2-oxopentanoate. L-Leucine + 2-Oxoglutarate <=> 4-Methyl-2-oxopentanoate + L-Glutamate (R01090, EC 2.6.1.42). Catalysed by branched-chain amino acid aminotransferase: ilvE.

Modules complete in this genome
  Valine/isoleucine biosynthesis, pyruvate => valine / 2-oxobutanoate => isoleucine (M00019)
  Serine biosynthesis, glycerate-3P => serine (M00020)
  Histidine biosynthesis, PRPP => histidine (M00026)
  Ornithine biosynthesis, glutamate => ornithine (M00028)
  Citrate cycle, first carbon oxidation, oxaloacetate => 2-oxoglutarate (M00010)
  Glycolysis, core module involving three-carbon compounds (M00002)
  PRPP biosynthesis, ribose-5P => PRPP (M00005)
  Pentose phosphate pathway, non-oxidative phase, fructose-6P => ribose-5P (M00007)
  Proline biosynthesis, glutamate => proline (M00015)
  Lysine biosynthesis, succinyl-DAP pathway, aspartate => lysine (M00016)
  Methionine biosynthesis, aspartate => homoserine => methionine (M00017)
  Threonine biosynthesis, aspartate => homoserine => threonine (M00018)
  Isoleucine biosynthesis, threonine => 2-oxobutanoate => isoleucine (M00570)
  Leucine biosynthesis, 2-oxoisovalerate => 2-oxoisocaproate (M00432)
  Arginine biosynthesis, ornithine => arginine (M00844)
